Fatty acid biosynthesis in an organism or community that the file does not name
Subsystem of allOutput (diCenzo-GC/S_meliloti_pSymA_swapping), a genome-scale metabolic model of an organism or community that the file does not name. It holds 38 reactions and 37 genes.
The model file names no subsystems; reactions are grouped by the subsystem or pathway that their identifiers have in BiGG, VMH, KEGG or MetaCyc, so a group may be only a fragment of its pathway.

- D-3-Hydroxyhexanoyl-[acp] ⇌ H2O + (2E)-Hexenoyl-[acp] in the cytosol. (3R)-3-Hydroxybutanoyl-[acyl-carrier-protein] hydro-lyase (EC 2.3.1.85, 2.3.1.86, 4.2.1.58), encoded by smc02092 or smc00328.
- H+ + NADPH + (2E)-Hexenoyl-[acp] → NADP + Hexanoyl-ACP in the cytosol. Hexanoyl-[acyl-carrier protein]:oxoacyl- and enoyl-reducing and (EC 1.3.1.10, 1.3.1.39, 2.3.1.85), encoded by smb20493.
- H+ + Malonyl-acyl-carrierprotein- + Hexanoyl-ACP → CO2 + ACP + 3-oxooctanoyl-acp in the cytosol. hexanoyl-[acyl-carrier protein]:malonyl-[acyl-carrier-protein] (EC 2.3.1.179, 2.3.1.180, 2.3.1.41), encoded by (smc01785 and (smc00574 or smc04273 or smc04275)) or smc00327.
- NADP + (R)-3-Hydroxyoctanoyl-[acyl-carrier protein] ⇌ H+ + NADPH + 3-oxooctanoyl-acp in the cytosol. (3R)-3-Hydroxyoctanoyl-[acyl-carrier-protein]:NADP+ oxidoreductase (EC 1.1.1.100, 2.3.1.85, 2.3.1.86), encoded by smc02522 or smc00778 or smc00264 or smb20871 or sma1629 or sma1398 or smc02037 or smc00372 or smc01157 or smc00136 or smc01571 or sma2019 or smc00572 or smc04391 or smc02041 or smb21474 or sma2165 or sma1367 or smb20210 or smc01991 or sma1629 or smc00268 or smc00880.
- H+ + Malonyl-acyl-carrierprotein- + Dodecanoyl-ACP ⇌ CO2 + ACP + 3-oxotetradecanoyl-acp in the cytosol. dodecanoyl-[acyl-carrier-protein]:malonyl-[acyl-carrier-protein] (EC 2.3.1.179, 2.3.1.180, 2.3.1.41), encoded by (smc01785 and (smc00574 or smc04273 or smc04275)) or smc00327.
- NADP + HMA ⇌ H+ + NADPH + 3-oxotetradecanoyl-acp in the cytosol. (3R)-3-Hydroxytetradecanoyl-[acyl-carrier-protein]:NADP+ (EC 1.1.1.100, 2.3.1.85, 2.3.1.86), encoded by smc02522 or smc00778 or smc00264 or smb20871 or sma1629 or sma1398 or smc02037 or smc00372 or smc01157 or smc00136 or smc01571 or sma2019 or smc00572 or smc04391 or smc02041 or smb21474 or sma2165 or sma1367 or smb20210 or smc01991 or sma1629 or smc00268 or smc00880.
- Acetyl-CoA + ACP ⇌ CoA + Acetyl-ACP in the cytosol. acetyl-CoA:[acyl-carrier-protein] S-acetyltransferase (EC 2.3.1.179, 2.3.1.180, 2.3.1.38), encoded by (smc01785 and (smc00574 or smc04273 or smc04275)) or smc00327.
- H+ + Malonyl-acyl-carrierprotein- + Acetyl-ACP ⇌ CO2 + ACP + Acetoacetyl-ACP in the cytosol. Acyl-[acyl-carrier-protein]:malonyl-[acyl-carrier-protein] (EC 2.3.1.179, 2.3.1.180, 2.3.1.41), encoded by (smc01785 and (smc00574 or smc04273 or smc04275)) or smc00327.
- NADP + (R)-3-Hydroxybutanoyl-[acyl-carrier protein] ⇌ H+ + NADPH + Acetoacetyl-ACP in the cytosol. (3R)-3-Hydroxybutanoyl-[acyl-carrier protein]:NADP+ oxidoreductase (EC 1.1.1.100, 2.3.1.85, 2.3.1.86), encoded by smc02522 or smc00778 or smc00264 or smb20871 or sma1629 or sma1398 or smc02037 or smc00372 or smc01157 or smc00136 or smc01571 or sma2019 or smc00572 or smc04391 or smc02041 or smb21474 or sma2165 or sma1367 or smb20210 or smc01991 or sma1629 or smc00268 or smc00880.
- ACP + Malonyl-CoA ⇌ CoA + Malonyl-acyl-carrierprotein- in the cytosol. malonyl-ACP:[acyl-carrier-protein] transferase (EC 2.3.1.39, 2.3.1.85, 2.3.1.86), encoded by smc00571.
- H+ + Malonyl-acyl-carrierprotein- + Butyryl-ACP → CO2 + ACP + 3-Oxohexanoyl-[acp] in the cytosol. butyryl-[acyl-carrier protein]:malonyl-[acyl-carrier-protein] (EC 2.3.1.179, 2.3.1.180, 2.3.1.41), encoded by (smc01785 and (smc00574 or smc04273 or smc04275)) or smc00327.
- NADP + D-3-Hydroxyhexanoyl-[acp] ⇌ H+ + NADPH + 3-Oxohexanoyl-[acp] in the cytosol. (3R)-3-Hydroxyhexanoyl-[acyl-carrier-protein]:NADP+ oxidoreductase (EC 1.1.1.100, 2.3.1.85, 2.3.1.86), encoded by smc02522 or smc00778 or smc00264 or smb20871 or sma1629 or sma1398 or smc02037 or smc00372 or smc01157 or smc00136 or smc01571 or sma2019 or smc00572 or smc04391 or smc02041 or smb21474 or sma2165 or sma1367 or smb20210 or smc01991 or sma1629 or smc00268 or smc00880.
- H+ + Malonyl-acyl-carrierprotein- + Decanoyl-ACP → CO2 + ACP + 3-oxododecanoyl-acp in the cytosol. Decanoyl-[acyl-carrier protein]:malonyl-[acyl-carrier-protein] (EC 2.3.1.179, 2.3.1.180, 2.3.1.41), encoded by (smc01785 and (smc00574 or smc04273 or smc04275)) or smc00327.
- NADP + D-3-Hydroxydodecanoyl-[acp] ⇌ H+ + NADPH + 3-oxododecanoyl-acp in the cytosol. (3R)-3-Hydroxydodecanoyl-[acyl-carrier-protein]:NADP+ oxidoreductase (EC 1.1.1.100, 2.3.1.85, 2.3.1.86), encoded by smc02522 or smc00778 or smc00264 or smb20871 or sma1629 or sma1398 or smc02037 or smc00372 or smc01157 or smc00136 or smc01571 or sma2019 or smc00572 or smc04391 or smc02041 or smb21474 or sma2165 or sma1367 or smb20210 or smc01991 or sma1629 or smc00268 or smc00880.
- H+ + Malonyl-acyl-carrierprotein- + Myristoyl-ACP → CO2 + ACP + 3-oxohexadecanoyl-acp in the cytosol. Tetradecanoyl-[acyl-carrier protein]:malonyl-[acyl-carrier-protein] (EC 2.3.1.179, 2.3.1.180, 2.3.1.41), encoded by (smc01785 and (smc00574 or smc04273 or smc04275)) or smc00327.
- NADP + R-3-hydroxypalmitoyl-acyl-carrierprotein- ⇌ H+ + NADPH + 3-oxohexadecanoyl-acp in the cytosol. (3R)-3-Hydroxypalmitoyl-[acyl-carrier-protein]:NADP+ oxidoreductase (EC 1.1.1.100, 2.3.1.85, 2.3.1.86), encoded by smc02522 or smc00778 or smc00264 or smb20871 or sma1629 or sma1398 or smc02037 or smc00372 or smc01157 or smc00136 or smc01571 or sma2019 or smc00572 or smc04391 or smc02041 or smb21474 or sma2165 or sma1367 or smb20210 or smc01991 or sma1629 or smc00268 or smc00880.
- H+ + Malonyl-acyl-carrierprotein- + Octanoyl-ACP → CO2 + ACP + 3-oxodecanoyl-acp in the cytosol. Octanoyl-[acyl-carrier protein]:malonyl-[acyl-carrier-protein] (EC 2.3.1.179, 2.3.1.180, 2.3.1.41), encoded by (smc01785 and (smc00574 or smc04273 or smc04275)) or smc00327.
- NADP + (R)-3-Hydroxydecanoyl-[acyl-carrier protein] ⇌ H+ + NADPH + 3-oxodecanoyl-acp in the cytosol. (3R)-3-Hydroxydecanoyl-[acyl-carrier-protein]:NADP+ oxidoreductase (EC 1.1.1.100, 2.3.1.85, 2.3.1.86), encoded by smc02522 or smc00778 or smc00264 or smb20871 or sma1629 or sma1398 or smc02037 or smc00372 or smc01157 or smc00136 or smc01571 or sma2019 or smc00572 or smc04391 or smc02041 or smb21474 or sma2165 or sma1367 or smb20210 or smc01991 or sma1629 or smc00268 or smc00880.
- H+ + NADH + (2E)-Hexenoyl-[acp] → NAD + Hexanoyl-ACP in the cytosol. Hexanoyl-[acyl-carrier protein]:malonyl-CoA (EC 1.3.1.9, 2.3.1.86), encoded by smc00005 or smc00326.
- HMA ⇌ H2O + (2E)-Tetradecenoyl-[acp] in the cytosol. (3R)-3-Hydroxypalmitoyl-[acyl-carrier-protein] hydro-lyase (EC 2.3.1.85, 2.3.1.86, 4.2.1.59), encoded by smc02092 or smc00328.
- NADP + Myristoyl-ACP ⇌ H+ + NADPH + (2E)-Tetradecenoyl-[acp] in the cytosol. Tetradecanoyl-[acyl-carrier protein]:malonyl-CoA (EC 1.3.1.10, 2.3.1.85), encoded by smb20493.
- H+ + NADH + (2E)-Tetradecenoyl-[acp] → NAD + Myristoyl-ACP in the cytosol. Tetradecanoyl-[acyl-carrier protein]:malonyl-CoA (EC 1.3.1.9, 2.3.1.86), encoded by smc00005 or smc00326.
- (R)-3-Hydroxyoctanoyl-[acyl-carrier protein] ⇌ H2O + (2E)-Octenoyl-[acp] in the cytosol. (3R)-3-Hydroxybutanoyl-[acyl-carrier-protein] hydro-lyase (EC 2.3.1.85, 2.3.1.86, 4.2.1.58), encoded by smc00328 or smc02092.
- H+ + NADH + (2E)-Octenoyl-[acp] → NAD + Octanoyl-ACP in the cytosol. Octanoyl-[acyl-carrier protein]:malonyl-CoA (EC 1.3.1.9, 2.3.1.86), encoded by smc00005 or smc00326.
- H+ + NADPH + (2E)-Octenoyl-[acp] → NADP + Octanoyl-ACP in the cytosol. Octanoyl-[acyl-carrier protein]:malonyl-CoA (EC 1.3.1.10, 1.3.1.39, 2.3.1.85), encoded by smb20493.
- (R)-3-Hydroxybutanoyl-[acyl-carrier protein] ⇌ H2O + But-2-enoyl-[acyl-carrier protein] in the cytosol. (3R)-3-Hydroxybutanoyl-[acyl-carrier-protein] hydro-lyase (EC 4.2.1.58), encoded by smc02092 or smc00328.
- H+ + NADH + But-2-enoyl-[acyl-carrier protein] → NAD + Butyryl-ACP in the cytosol. Butyryl-[acyl-carrier protein]:malonyl-CoA (EC 1.3.1.9, 2.3.1.86), encoded by smc00005 or smc00326.
- H+ + NADPH + But-2-enoyl-[acyl-carrier protein] → NADP + Butyryl-ACP in the cytosol. Butyryl-[acyl-carrier protein]:malonyl-CoA (EC 1.3.1.10), encoded by smb20493.
- (R)-3-Hydroxydecanoyl-[acyl-carrier protein] ⇌ H2O + (2E)-Decenoyl-[acp] in the cytosol. (3R)-3-Hydroxybutanoyl-[acyl-carrier-protein] hydro-lyase (EC 2.3.1.85, 2.3.1.86, 4.2.1.58), encoded by smc00328 or smc02092.
- H+ + NADPH + (2E)-Decenoyl-[acp] → NADP + Decanoyl-ACP in the cytosol. Decanoyl-[acyl-carrier protein]:malonyl-CoA (EC 1.3.1.10, 2.3.1.85), encoded by smb20493.
- H+ + NADH + (2E)-Decenoyl-[acp] → NAD + Decanoyl-ACP in the cytosol. Decanoyl-[acyl-carrier protein]:malonyl-CoA (EC 1.3.1.9, 2.3.1.86), encoded by smc00005 or smc00326.
- H+ + ATP + CoA + Palmitate → PPi + AMP + Palmitoyl-CoA in the cytosol. Palmitate:CoA ligase (AMP-forming) (EC 6.2.1.3), encoded by smc00592 or smc02162 or smc00965 or smc00261.
- R-3-hydroxypalmitoyl-acyl-carrierprotein- ⇌ H2O + (2E)-Hexadecenoyl-[acp] in the cytosol. (3R)-3-Hydroxypalmitoyl-[acyl-carrier-protein] hydro-lyase (EC 2.3.1.85, 2.3.1.86, 4.2.1.61), encoded by smc00328 or smc02092.
- H+ + NADH + (2E)-Hexadecenoyl-[acp] → NAD + hexadecanoyl-acp in the cytosol. Hexadecanoyl-[acyl-carrier protein]:malonyl-CoA (EC 1.3.1.9, 2.3.1.86), encoded by smc00005 or smc00326.
- H+ + NADPH + (2E)-Hexadecenoyl-[acp] → NADP + hexadecanoyl-acp in the cytosol. Hexadecanoyl-[acyl-carrier protein:malonyl-CoA (EC 1.3.1.10, 2.3.1.85), encoded by smb20493.
- D-3-Hydroxydodecanoyl-[acp] ⇌ H2O + (2E)-Dodecenoyl-[acp] in the cytosol. (3R)-3-Hydroxybutanoyl-[acyl-carrier-protein] hydro-lyase (EC 2.3.1.85, 2.3.1.86, 4.2.1.58), encoded by smc02092 or smc00328.
- H+ + NADH + (2E)-Dodecenoyl-[acp] → NAD + Dodecanoyl-ACP in the cytosol. Dodecanoyl-[acyl-carrier protein]:malonyl-CoA (EC 1.3.1.9, 2.3.1.86), encoded by smc00005 or smc00326.
- H+ + NADPH + (2E)-Dodecenoyl-[acp] → NADP + Dodecanoyl-ACP in the cytosol. Dodecanoyl-[acyl-carrier protein]: malonyl-CoA (EC 1.3.1.10, 1.3.1.39, 2.3.1.85), encoded by smb20493.

Genes: smc02092, smc00328, smc00005, smc00326, smc02522, smc00778, smc00264, smb20871, sma1629, sma1398, smc02037, smc00372, smc01157, smc00136, smc01571, sma2019, smc00572, smc04391, smc02041, smb21474, sma2165, sma1367, smb20210, smc01991, smc00268, smc00880, smc01785, smc00574, smc04273, smc04275, smc00327, smb20493, smc00592, smc02162, smc00965, smc00261, smc00571